Gluconeogenesis in an organism or community that the file does not name
Subsystem of Pflur_iSB1139 (auz107/DS_Lab), a genome-scale metabolic model of an organism or community that the file does not name. It holds 14 reactions and 22 genes.

- acetate + ATP + coenzyme A -> acetyl-CoA + AMP + diphosphate in the cytoplasm. putative acetyl-CoA synthetase__acetyl-CoA synthetase__acetyl-coenzyme A synthetase__acetyl-coenzyme A synthetase (EC 6.2.1.1), encoded by 1_PFLU2290 or 1_PFLU3213 or 1_PFLU5244 or 1_PFLU4766.
- acetyl-CoA + lipoate acetyltransferase N6-(dihydrolipoyl)lysine -> coenzyme A + lipoate acetyltransferase N6-(S-acetyldihydrolipoyl)lysine in the cytoplasm. dihydrolipoyllysine-residue acetyltransferase component of pyruvate dehydrogenase complex (EC 2.3.1.12), encoded by 1_PFLU0459. Closed in the default model.
- acetate + ATP + coenzyme A -> acetyl-CoA + ADP + phosphate in the cytoplasm. putative acetyl-CoA synthetase__acetyl-CoA synthetase (EC 6.2.1.13), encoded by 1_PFLU2290 or 1_PFLU3213. Closed in the default model.
- D-glyceraldehyde-3-phosphate + NAD+ -> 3-phosphoglycerate + NADH in the cytoplasm. putative aldehyde dehydrogenase (EC 1.2.1.3), encoded by 1_PFLU5976. Closed in the default model.
- 3-phosphoglycerate + ATP <-> 1,3-diphosphateglycerate + ADP in the cytoplasm. phosphoglycerate kinase (EC 2.7.2.3), encoded by 1_PFLU5705.
- D-glyceraldehyde-3-phosphate + NAD+ + phosphate <-> 1,3-diphosphateglycerate + NADH in the cytoplasm. glyceraldehyde 3-phosphate dehydrogenase 1__glyceraldehyde-3-phosphate dehydrogenase (EC 1.2.1.12), encoded by 1_PFLU4965 or 1_PFLU1566.
- 3-phosphoglycerate <-> 2-phosphoglycerate in the cytoplasm. 2,3-bisphosphoglycerate-independent phosphoglycerate mutase (EC 5.4.2.1), encoded by 1_PFLU0337.
- 2-phosphoglycerate <-> phosphoenolpyruvate in the cytoplasm. enolase enolase (EC 4.2.1.11), encoded by 1_PFLU1903 or 1_PFLU1291.
- ADP + phosphoenolpyruvate -> ATP + pyruvate in the cytoplasm. pyruvate kinase__pyruvate kinase (EC 2.7.1.40), encoded by 1_PFLU4949 or 1_PFLU1799.
- coenzyme A + NAD+ + pyruvate -> acetyl-CoA + CO2 + NADH in the cytoplasm. Pyruvate dehydrogenase complex 1__Pyruvate dehydrogenase complex 2, encoded by (1_PFLU0459 and 1_PFLU0460 and 1_PFLU1822) or (1_PFLU3918 and 1_PFLU3920 and 1_PFLU1822).
- lipoate acetyltransferase N6-(lipoyl)lysine + pyruvate -> CO2 + lipoate acetyltransferase N6-(S-acetyldihydrolipoyl)lysine in the cytoplasm. pyruvate dehydrogenase E1 component__pyruvate dehydrogenase E1 component__pyruvate dehydrogenase E1 component (EC 1.2.4.1), encoded by 1_PFLU3920 or 1_PFLU3193 or 1_PFLU0460.
- D-glyceraldehyde-3-phosphate <-> dihydroxy-acetone-phosphate in the cytoplasm. triosephosphate isomerase (EC 5.3.1.1), encoded by 1_PFLU5257.
- lipoate acetyltransferase N6-(dihydrolipoyl)lysine + NAD+ -> lipoate acetyltransferase N6-(lipoyl)lysine + NADH in the cytoplasm. dihydrolipoamide dehydrogenase__dihydrolipoyl dehydrogenase (EC 1.8.1.4), encoded by 1_PFLU3967 or 1_PFLU1822. Closed in the default model.
- ATP + oxaloacetate -> ADP + CO2 + phosphoenolpyruvate in the cytoplasm. phosphoenolpyruvate carboxykinase [ATP] (EC 4.1.1.49), encoded by 1_PFLU0267.

Genes: 1_PFLU1903, 1_PFLU1291, 1_PFLU5705, 1_PFLU0337, 1_PFLU2290, 1_PFLU3213, 1_PFLU5244, 1_PFLU4766, 1_PFLU0459, 1_PFLU4949, 1_PFLU1799, 1_PFLU0460, 1_PFLU1822, 1_PFLU3918, 1_PFLU3920, 1_PFLU5976, 1_PFLU4965, 1_PFLU1566, 1_PFLU5257, 1_PFLU3967, 1_PFLU0267, 1_PFLU3193